Path2Models BMID000000140882: Caprolactam degradation
Organism: Streptococcus pyogenes serotype M1 (strain ATCC BAA-947 / MGAS5005)
1 reaction.
The model assigns no subsystems; reactions are grouped by the KEGG pathway of their KEGG reaction, so a group may be only a fragment of its pathway. Arrows are two-way because the pipeline did not curate directions.

- H(+) + NADH(2-) + 3-oxoadipyl-CoA(5-) <-> 3-hydroxyadipyl-CoA + NAD(+) in the intracellular. (S)-3-hydroxyacyl-CoA:NAD+ oxidoreductase (EC 1.1.1.157, 1.1.1.35), no gene assigned. KEGG R06941.